Sulfur cycle - Francisella tularensis subsp. novicida U112
KEGG pathway ftn01320
Organism: Francisella tularensis subsp. novicida U112 (Prokaryotes > Bacteria > other Gammaproteobacteria > Francisella)
Derived from the reference map by orthology, which does not show that the pathway is active here.
Class: Pathway map

## Reactions
- Sulfate => Adenylyl sulfate. ATP + Sulfate <=> Diphosphate + Adenylyl sulfate (R00529, EC 2.7.7.4). Catalysed by sulfate adenylyltransferase subunit 1: cysN (FTN_0927); sulfate adenylyltransferase subunit 2: cysD (FTN_0928).
- Adenylyl sulfate => 3'-Phosphoadenylyl sulfate. ATP + Adenylyl sulfate <=> ADP + 3'-Phosphoadenylyl sulfate (R00509, EC 2.7.1.25). Catalysed by adenylylsulfate kinase: cysC (FTN_0926).
